Cysteine and methionine metabolism in Limosilactobacillus reuteri
Subsystem of Lactobacillus reuteri strain RC-14 (Tjmoutinho/Lactobacillus), a genome-scale metabolic model of Limosilactobacillus reuteri. It holds 10 reactions and 14 genes.
The model file names no subsystems; reactions are grouped by the subsystem or pathway that their identifiers have in BiGG, VMH, KEGG or MetaCyc, so a group may be only a fragment of its pathway.

reaction | equation | compartment | EC | gene rule | PMID
Methylthioadenosine methylthioribohydrolase | H2O + 5-Methylthioadenosine <=> Adenine + 5-Methylthio-D-ribose | cytosol | 3.2.2.16, 3.2.2.9 | 1598_._370_._peg_._192 and 1598_._370_._peg_._192 | -
S-Adenosyl-L-homocysteine homocysteinylribohydrolase | H2O + S-Adenosyl-homocysteine <=> Adenine + S-Ribosylhomocysteine | cytosol | 3.2.2.9 | 1598_._370_._peg_._192 and 1598_._370_._peg_._192 | -
3-Mercaptolactate:NAD+ oxidoreductase | NAD + 3-Mercaptolactate <=> NADH + H+ + Mercaptopyruvate | cytosol | 1.1.1.27 | 1598_._370_._peg_._1024 or 1598_._370_._peg_._1351 or 1598_._370_._peg_._1793 or 1598_._370_._peg_._1881 or 1598_._370_._peg_._21 or 1598_._370_._peg_._374 or 1598_._370_._peg_._694 | -
2-keto-4-methylthiobutyrate transamination | L-Glutamate + 4-methylthio 2-oxobutyrate <=> 2-Oxoglutarate + L-Methionine | cytosol | 2.6.1.5, 2.6.1.57 | 1598_._370_._peg_._510 | -
S-Adenosyl-L-methionine:L-homocysteine S-methyltransferase | S-Adenosyl-L-methionine + Homocysteine <=> S-Adenosyl-homocysteine + L-Methionine + H+ | cytosol | 2.1.1.10 | 1598_._370_._peg_._827 | -
ATP:L-methionine S-adenosyltransferase | H2O + ATP + L-Methionine => Phosphate + PPi + S-Adenosyl-L-methionine + H+ | cytosol | 2.5.1.6 | 1598_._370_._peg_._1817 | -
5-Methyltetrahydrofolate:L-homocysteine S-methyltransferase | L-Methionine + Tetrahydrofolate => Homocysteine + 5-Methyltetrahydrofolate | cytosol | 2.1.1.13 | - | -
Succinyl-CoA:L-homoserine O-succinyltransferase | Succinyl-CoA + L-Homoserine => CoA + O-Succinyl-L-homoserine | cytosol | 2.3.1.46 | 1598_._370_._peg_._2041 | -
O3-acetyl-L-serine:hydrogen-sulfide 2-amino-2-carboxyethyltransferase | H2S + O-Acetyl-L-serine => Acetate + L-Cysteine | cytosol | 2.5.1.47, 2.5.1.65 | 1598_._370_._peg_._2042 | -
L-Cysteine hydrogen-sulfide-lyase (deaminating; pyruvate-forming) | H2O + L-Cysteine => NH3 + Pyruvate + H+ + H2S | cytosol | 4.1.99.1, 4.4.1.1, 4.4.1.28 | 1598_._370_._peg_._256 | -

Genes: 1598_._370_._peg_._192, 1598_._370_._peg_._827, 1598_._370_._peg_._2042, 1598_._370_._peg_._256, 1598_._370_._peg_._1817, 1598_._370_._peg_._1024, 1598_._370_._peg_._1351, 1598_._370_._peg_._1793, 1598_._370_._peg_._1881, 1598_._370_._peg_._21, 1598_._370_._peg_._374, 1598_._370_._peg_._694, 1598_._370_._peg_._510, 1598_._370_._peg_._2041